Cardiolipin Biosynthesis CL(a-13:0/a-13:0/i-21:0/i-14:0)[rac] (SMP0356434)

Organism: Homo sapiens
Category: Metabolite Pathway / Metabolic

Description:
Cardiolipin (CL) is an important component of the inner mitochondrial membrane where it constitutes about 20% of the total lipid composition. It is essential for the optimal function of numerous enzymes that are involved in mitochondrial energy metabolism (Wikipedia). Cardiolipin biosynthesis occurs mainly in the mitochondria, but there also exists an alternative synthesis route for CDP-diacylglycerol that takes place in the endoplasmic reticulum. This second route may supplement this pathway. All membrane-localized enzymes are coloured dark green in the image. First, dihydroxyacetone phosphate (or glycerone phosphate) from glycolysis is used by the cytosolic enzyme glycerol-3-phosphate dehydrogenase [NAD(+)] to synthesize sn-glycerol 3-phosphate. Second, the mitochondrial outer membrane enzyme glycerol-3-phosphate acyltransferase esterifies an acyl-group to the sn-1 position of sn-glycerol 3-phosphate to form 1-acyl-sn-glycerol 3-phosphate (lysophosphatidic acid or LPA). Third, the enzyme 1-acyl-sn-glycerol-3-phosphate acyltransferase converts LPA into phosphatidic acid (PA or 1,2-diacyl-sn-glycerol 3-phosphate) by esterifying an acyl-group to the sn-2 position of the glycerol backbone. PA is then transferred to the inner mitochondrial membrane to continue cardiolipin synthesis. Fourth, magnesium-dependent phosphatidate cytidylyltransferase catalyzes the conversion of PA into CDP-diacylglycerol. Fifth, CDP-diacylglycerol--glycerol-3-phosphate 3-phosphatidyltransferase synthesizes phosphatidylglycerophosphate (PGP). Sixth, phosphatidylglycerophosphatase and protein-tyrosine phosphatase dephosphorylates PGP to form phosphatidylglycerol (PG). Last, cardiolipin synthase catalyzes the synthesis of cardiolipin by transferring a phosphatidyl group from a second CDP-diacylglycerol to PG. It requires a divalent metal cation cofactor.

Reactions among these elements:
1. Dihydroxyacetone phosphate + NADH => Glycerol 3-phosphate + NAD; enzyme: Glycerol-3-phosphate dehydrogenase [NAD(+)], cytoplasmic (GPD1)
2. Anteisotridecanoyl-CoA + Glycerol 3-phosphate => Coenzyme A + LysoPA(a-13:0/0:0); enzyme: Glycerol-3-phosphate acyltransferase (GPAM)
3. LysoPA(a-13:0/0:0) + Anteisotridecanoyl-CoA => PA(a-13:0/a-13:0) + Coenzyme A; enzyme: 1-Acyl-sn-glycerol-3-phosphate acyltransferase epsilon (AGPAT5)
4. Cytidine triphosphate + PA(a-13:0/a-13:0) => Pyrophosphate + CDP-DG(a-13:0/a-13:0); enzyme: Phosphatidate cytidylyltransferase 2 (CDS2)
5. CDP-DG(a-13:0/a-13:0) + Glycerol 3-phosphate => PGP(a-13:0/a-13:0) + Cytidine monophosphate; enzyme: CDP-diacylglycerol--glycerol-3-phosphate 3-phosphatidyltransferase, mitochondrial (PGS1)

Proteins:
Glycerol-3-phosphate dehydrogenase [NAD(+)], cytoplasmic (GPD1, P21695); 1-Acyl-sn-glycerol-3-phosphate acyltransferase epsilon (AGPAT5, Q9NUQ2); Phosphatidate cytidylyltransferase 2 (CDS2, O95674); CDP-diacylglycerol--glycerol-3-phosphate 3-phosphatidyltransferase, mitochondrial (PGS1, Q32NB8); Phosphatidylglycerophosphatase and protein-tyrosine phosphatase 1 (PTPMT1, Q8WUK0); Cardiolipin synthase (CRLS1, Q9UJA2); Glycerol-3-phosphate acyltransferase

Genes in the diagram:
GPAM

Metabolites:
Anteisotridecanoyl-CoA; CDP-DG(a-13:0/a-13:0); CDP-DG(i-21:0/i-14:0); Coenzyme A; Cytidine monophosphate; Cytidine triphosphate; Dihydroxyacetone phosphate; Glycerol 3-phosphate; Hydrogen Ion; LysoPA(a-13:0/0:0); NAD; NADH; PA(a-13:0/a-13:0); PG(16:0/16:0); PGP(a-13:0/a-13:0); Phosphate; Pyrophosphate; Water

References:
PMID 16678169, PMID 21173190, PMID 22409430, PMID 16460752, PMID 24549054, PMID 7772607, PMID 14702039, PMID 17974005